modelPP_Humantransferin (edkerk/pcSecYeastSpecies): Reactions with no subsystem (part 42 of 128)
Organism: Komagataella phaffii GS115
18083 reactions and 849 genes.

7283. PAS chr4 0254 M8 GLNG Golgi N linked glycosylation II sec Mnn2pB complex (PAS_chr4_0254_GLNG_Golgi_N_linked_glycosylation_II_sec_Mnn2pB_complex)
   0.4 GDP-D-mannose + PAS_chr4_0254_M8_GNG_G3 → 0.4 GDP + PAS_chr4_0254_M8_GNG_G4  (Golgi)

7284. PAS chr4 0254 M8 GLNG Golgi N linked glycosylation II sec Mnn2pC complex (PAS_chr4_0254_GLNG_Golgi_N_linked_glycosylation_II_sec_Mnn2pC_complex)
   0.4 GDP-D-mannose + PAS_chr4_0254_M8_GNG_G3 → 0.4 GDP + PAS_chr4_0254_M8_GNG_G4  (Golgi)

7285. PAS chr4 0259 ERAD misfold sec Kar2p complex (PAS_chr4_0259_misfold_ERAD_sec_Kar2p_complex)
   12 ATP + 12 H2O + PAS_chr4_0259 → 12 ADP + 12 Phosphate + 12 H+ + PAS_chr4_0259_misf  (endoplasmic reticulum)

7286. PAS_chr4_0259_ERAD2B
   PAS_chr4_0259_misf → PAS_chr4_0259_misf_G1  (endoplasmic reticulum)

7287. PAS_chr4_0259_ER no real function3 (PAS_chr4_0259_ERAD3B)
   PAS_chr4_0259_misf_G1 → PAS_chr4_0259_misf_G2  (endoplasmic reticulum)

7288. PAS_chr4_0259_ER no real function4 (PAS_chr4_0259_ERAD4B)
   PAS_chr4_0259_misf_G2 → PAS_chr4_0259_misf_G3  (endoplasmic reticulum)

7289. PAS chr4 0259 GPImisfoldII (PAS_chr4_0259_ERAD5B)
   PAS_chr4_0259_misf_G3 → PAS_chr4_0259_misf_G4  (endoplasmic reticulum)

7290. PAS chr4 0259 sec Ubc6p Ubc7p Hrd1p Hrd3p Der1p complex (PAS_chr4_0259_ERADM_sec_Ubc6p_Ubc7p_Hrd1p_Hrd3p_Der1p_complex)
   PAS_chr4_0259_misf_G4 → PAS_chr4_0259_misf_G5  (endoplasmic reticulum)

7291. PAS_chr4_0259_ERADM2_sec_Ubc6p_Ubc7p_Doa10p_complex
   PAS_chr4_0259_misf_G4 → PAS_chr4_0259_misf_G5  (endoplasmic reticulum)

7292. PAS_chr4_0259_cycle_accumulation
   PAS_chr4_0259_misf → PAS_chr4_0259_misf2  (endoplasmic reticulum)

7293. PAS chr4 0259 cycle accumulation sec acc kar2p complex (PAS_chr4_0259_cycle_accumulation_sec_acc_Kar2p_complex)
   120 ATP + 120 H2O + PAS_chr4_0259_misf2 → 120 ADP + 120 Phosphate + 120 H+ + PAS_chr4_0259_misfolding_acc  (endoplasmic reticulum)

7294. PAS chr4 0259 ERAD sec Dsk2p Rad23p Uba1p complex (PAS_chr4_0259_ERAD7C_sec_Dsk2p_Rad23p_Uba1p_complex)
   PAS_chr4_0259_misf_G6 → PAS_chr4_0259_misfolding  (cytoplasm)

7295. PAS_chr4_0259_degradation_misfolding_c
   PAS_chr4_0259_misfolding → PAS_chr4_0259_subunit  (cytoplasm)

7296. r_PAS_chr4_0259_subunit_degradation
   642 H2O + 642 ATP + PAS_chr4_0259_subunit → 642 H+ + 642 Phosphate + 18 L-Glutamine + 24 L-Glutamate + 642 ADP + 11 L-Methionine + 37 L-Serine + 36 L-Alanine + 21 L-Aspartate + 30 Glycine + 20 L-Asparagine + 22 L-Arginine + 16 L-Tryptophan + 26 L-Phenylalanine + 33 L-Lysine + 13 L-Tyrosine + 31 L-Threonine + 7 L-Cysteine + 36 L-Leucine + 23 L-Histidine + 36 L-Valine + 19 L-Proline + 36 L-Isoleucine  (cytoplasm)

7297. PAS_chr4_0259_COPII_TransM_ERGL1B_sec_Sec12p_Sar1p_Sec23p_Sec24p_Bet1p_Bos1p_complex Pre budding complex forming for soluble proteins (PAS_chr4_0259_COPII_TransM_ERGL1B_sec_Sec12p_Sar1p_Sec23p_Sec24p_Bet1p_Bos1p_complex)
   H2O + GTP + PAS_chr4_0259 → Phosphate + H+ + GDP + PAS_chr4_0259_COP_coated  (endoplasmic reticulum)

7298. PAS_chr4_0259_COPII_TransM_ERGL1B_sec_Sec12p_Sar1p_Shl23p_Lst1p_Bet1p_Bos1p_complex Pre budding complex forming for soluble proteins (PAS_chr4_0259_COPII_TransM_ERGL1B_sec_Sec12p_Sar1p_Shl23p_Lst1p_Bet1p_Bos1p_complex)
   H2O + GTP + PAS_chr4_0259 → Phosphate + H+ + GDP + PAS_chr4_0259_COP_coated  (endoplasmic reticulum)

7299. PAS_chr4_0259 Mature (PAS_chr4_0259_Mature)
   PAS_chr4_0259 → PAS_chr4_0259_mature  (Golgi)

7300. PAS chr4 0264 ERAD misfold sec Kar2p complex (PAS_chr4_0264_misfold_ERAD_sec_Kar2p_complex)
   6 ATP + 6 H2O + PAS_chr4_0264 → 6 ADP + 6 Phosphate + 6 H+ + PAS_chr4_0264_misf  (endoplasmic reticulum)

7301. PAS_chr4_0264_ERAD2B
   PAS_chr4_0264_misf → PAS_chr4_0264_misf_G1  (endoplasmic reticulum)

7302. PAS_chr4_0264_ER no real function3 (PAS_chr4_0264_ERAD3B)
   PAS_chr4_0264_misf_G1 → PAS_chr4_0264_misf_G2  (endoplasmic reticulum)

7303. PAS_chr4_0264_ER no real function4 (PAS_chr4_0264_ERAD4B)
   PAS_chr4_0264_misf_G2 → PAS_chr4_0264_misf_G3  (endoplasmic reticulum)

7304. PAS chr4 0264 GPImisfoldII (PAS_chr4_0264_ERAD5B)
   PAS_chr4_0264_misf_G3 → PAS_chr4_0264_misf_G4  (endoplasmic reticulum)

7305. PAS chr4 0264 sec Ubc6p Ubc7p Hrd1p Hrd3p Der1p complex (PAS_chr4_0264_ERADM_sec_Ubc6p_Ubc7p_Hrd1p_Hrd3p_Der1p_complex)
   PAS_chr4_0264_misf_G4 → PAS_chr4_0264_misf_G5  (endoplasmic reticulum)

7306. PAS_chr4_0264_ERADM2_sec_Ubc6p_Ubc7p_Doa10p_complex
   PAS_chr4_0264_misf_G4 → PAS_chr4_0264_misf_G5  (endoplasmic reticulum)

7307. PAS_chr4_0264_cycle_accumulation
   PAS_chr4_0264_misf → PAS_chr4_0264_misf2  (endoplasmic reticulum)

7308. PAS chr4 0264 cycle accumulation sec acc kar2p complex (PAS_chr4_0264_cycle_accumulation_sec_acc_Kar2p_complex)
   60 ATP + 60 H2O + PAS_chr4_0264_misf2 → 60 ADP + 60 Phosphate + 60 H+ + PAS_chr4_0264_misfolding_acc  (endoplasmic reticulum)

7309. PAS chr4 0264 ERAD sec Dsk2p Rad23p Uba1p complex (PAS_chr4_0264_ERAD7C_sec_Dsk2p_Rad23p_Uba1p_complex)
   PAS_chr4_0264_misf_G6 → PAS_chr4_0264_misfolding  (cytoplasm)

7310. PAS_chr4_0264_degradation_misfolding_c
   PAS_chr4_0264_misfolding → PAS_chr4_0264_subunit  (cytoplasm)

7311. r_PAS_chr4_0264_subunit_degradation
   291 H2O + 291 ATP + PAS_chr4_0264_subunit → 291 H+ + 291 Phosphate + 8 L-Glutamine + 14 L-Glutamate + 291 ADP + 4 L-Methionine + 20 L-Serine + 20 L-Alanine + 2 L-Aspartate + 17 Glycine + 8 L-Asparagine + 8 L-Arginine + 9 L-Tryptophan + 18 L-Phenylalanine + 11 L-Lysine + 7 L-Tyrosine + 8 L-Threonine + 7 L-Cysteine + 27 L-Leucine + 3 L-Histidine + 23 L-Valine + 5 L-Proline + 6 L-Isoleucine  (cytoplasm)

7312. PAS_chr4_0264_COPII_TransM_ERGL1B_sec_Sec12p_Sar1p_Sec23p_Sec24p_Bet1p_Bos1p_complex Pre budding complex forming for soluble proteins (PAS_chr4_0264_COPII_TransM_ERGL1B_sec_Sec12p_Sar1p_Sec23p_Sec24p_Bet1p_Bos1p_complex)
   H2O + GTP + PAS_chr4_0264 → Phosphate + H+ + GDP + PAS_chr4_0264_COP_coated  (endoplasmic reticulum)

7313. PAS_chr4_0264_COPII_TransM_ERGL1B_sec_Sec12p_Sar1p_Shl23p_Lst1p_Bet1p_Bos1p_complex Pre budding complex forming for soluble proteins (PAS_chr4_0264_COPII_TransM_ERGL1B_sec_Sec12p_Sar1p_Shl23p_Lst1p_Bet1p_Bos1p_complex)
   H2O + GTP + PAS_chr4_0264 → Phosphate + H+ + GDP + PAS_chr4_0264_COP_coated  (endoplasmic reticulum)

7314. PAS_chr4_0264 Mature (PAS_chr4_0264_Mature)
   PAS_chr4_0264 → PAS_chr4_0264_mature  (Golgi)

7315. PAS_chr4_0269 folding into n (PAS_chr4_0269_folding_n)
   PAS_chr4_0269_peptide → PAS_chr4_0269_folding  (nucleus)

7316. PAS_chr4_0269 Misfolding (PAS_chr4_0269_misfold_n)
   PAS_chr4_0269_folding → PAS_chr4_0269_misfolding  (nucleus)

7317. PAS_chr4_0269 Misfolding (PAS_chr4_0269_degradation_misfolding_n)
   PAS_chr4_0269_misfolding → PAS_chr4_0269_subunit  (nucleus)

7318. PAS_chr4_0272 folding into m (PAS_chr4_0272_folding_m)
   PAS_chr4_0272_peptide → PAS_chr4_0272_folding  (mitochondrion)

7319. PAS_chr4_0272 Misfolding (PAS_chr4_0272_misfold_m)
   PAS_chr4_0272_folding → PAS_chr4_0272_misfolding  (mitochondrion)

7320. PAS_chr4_0272 Misfolding (PAS_chr4_0272_degradation_misfolding_m)
   PAS_chr4_0272_misfolding → PAS_chr4_0272_subunit  (mitochondrion)

7321. PAS_chr4_0283_degradation_misfolding_c
   PAS_chr4_0283_misfolding → PAS_chr4_0283_subunit  (cytoplasm)

7322. r_PAS_chr4_0283_subunit_degradation
   222 H2O + 222 ATP + PAS_chr4_0283_subunit → 222 H+ + 222 Phosphate + 6 L-Glutamine + 10 L-Glutamate + 222 ADP + 5 L-Methionine + 14 L-Serine + 12 L-Alanine + 8 L-Aspartate + 11 Glycine + 10 L-Asparagine + 6 L-Arginine + 4 L-Tryptophan + 9 L-Phenylalanine + 13 L-Lysine + 13 L-Tyrosine + 9 L-Threonine + 14 L-Leucine + 2 L-Histidine + 7 L-Valine + 12 L-Proline + 7 L-Isoleucine  (cytoplasm)

7323. PAS chr4 0283 M8 GLNG Golgi N linked glycosylation I sec Och1p complex (PAS_chr4_0283_GLNG_Golgi_N_linked_glycosylation_I_sec_Och1p_complex)
   GDP-D-mannose + PAS_chr4_0283_M8 → GDP + PAS_chr4_0283_M8_GNG_G1  (Golgi)

7324. PAS chr4 0283 M8 GLNG Golgi N linked glycosylation II sec MPOLI complex (PAS_chr4_0283_GLNG_Golgi_N_linked_glycosylation_II_sec_MPOLI_complex)
   1.8 GDP-D-mannose + PAS_chr4_0283_M8_GNG_G1 → 1.8 GDP + PAS_chr4_0283_M8_GNG_G2  (Golgi)

7325. PAS chr4 0283 M8 GLNG Golgi N linked glycosylation III sec MPoLII complex (PAS_chr4_0283_GLNG_Golgi_N_linked_glycosylation_III_sec_MPoLII_complex)
   6 GDP-D-mannose + PAS_chr4_0283_M8_GNG_G2 → 6 GDP + PAS_chr4_0283_M8_GNG_G3  (Golgi)

7326. PAS chr4 0283 M8 GLNG Golgi N linked glycosylation II sec Mnn2pA complex (PAS_chr4_0283_GLNG_Golgi_N_linked_glycosylation_II_sec_Mnn2pA_complex)
   0.2 GDP-D-mannose + PAS_chr4_0283_M8_GNG_G3 → 0.2 GDP + PAS_chr4_0283_M8_GNG_G4  (Golgi)

7327. PAS_chr4_0283_M8_GNG_G4 Mature (PAS_chr4_0283_Mature)
   PAS_chr4_0283_M8_GNG_G4 → PAS_chr4_0283_M8_GNG_G4_mature  (Golgi)

7328. PAS chr4 0283 M8 GLNG Golgi N linked glycosylation II sec Mnn2pB complex (PAS_chr4_0283_GLNG_Golgi_N_linked_glycosylation_II_sec_Mnn2pB_complex)
   0.2 GDP-D-mannose + PAS_chr4_0283_M8_GNG_G3 → 0.2 GDP + PAS_chr4_0283_M8_GNG_G4  (Golgi)

7329. PAS chr4 0283 M8 GLNG Golgi N linked glycosylation II sec Mnn2pC complex (PAS_chr4_0283_GLNG_Golgi_N_linked_glycosylation_II_sec_Mnn2pC_complex)
   0.2 GDP-D-mannose + PAS_chr4_0283_M8_GNG_G3 → 0.2 GDP + PAS_chr4_0283_M8_GNG_G4  (Golgi)

7330. PAS_chr4_0284_DSB_PDI_BIP_NEFS_complex Formation of folding complex with Kar2ATP and disulfide bond formation (PAS_chr4_0284_DSB_sec_BIP_NEFS_complex)
   2.55 ATP + 2.55 H2O + PAS_chr4_0284 → 2.55 ADP + 2.55 Phosphate + 2.55 H+ + PAS_chr4_0284_Kar2ATPcplx  (endoplasmic reticulum)

7331. PAS chr4 0284 DSB ERAD sec Dsk2p Rad23p Uba1p complex (PAS_chr4_0284_ERAD7C_sec_Dsk2p_Rad23p_Uba1p_complex)
   PAS_chr4_0284_DSB_misf_G6 → PAS_chr4_0284_misfolding  (cytoplasm)

7332. PAS_chr4_0284_degradation_misfolding_c
   PAS_chr4_0284_misfolding → PAS_chr4_0284_subunit  (cytoplasm)

7333. r_PAS_chr4_0284_subunit_degradation
   132 H2O + 132 ATP + PAS_chr4_0284_subunit → 132 H+ + 132 Phosphate + 4 L-Glutamine + 8 L-Glutamate + 132 ADP + 4 L-Methionine + 6 L-Serine + 12 L-Alanine + 5 L-Aspartate + 4 Glycine + 3 L-Asparagine + L-Arginine + L-Tryptophan + 9 L-Phenylalanine + 9 L-Lysine + 2 L-Tyrosine + 6 L-Threonine + 2 L-Cysteine + 5 L-Leucine + 12 L-Valine + 3 L-Proline + 7 L-Isoleucine  (cytoplasm)

7334. PAS_chr4_0284_DSB Mature (PAS_chr4_0284_Mature)
   PAS_chr4_0284_DSB → PAS_chr4_0284_DSB_mature  (Golgi)

7335. PAS_chr4_0287_degradation_misfolding_c
   PAS_chr4_0287_misfolding → PAS_chr4_0287_subunit  (cytoplasm)

7336. r_PAS_chr4_0287_subunit_degradation
   769 H2O + 769 ATP + PAS_chr4_0287_subunit → 769 H+ + 769 Phosphate + 11 L-Glutamine + 23 L-Glutamate + 769 ADP + 14 L-Methionine + 51 L-Serine + 56 L-Alanine + 16 L-Aspartate + 46 Glycine + 20 L-Asparagine + 20 L-Arginine + 9 L-Tryptophan + 45 L-Phenylalanine + 31 L-Lysine + 30 L-Tyrosine + 25 L-Threonine + 11 L-Cysteine + 61 L-Leucine + 10 L-Histidine + 46 L-Valine + 24 L-Proline + 44 L-Isoleucine  (cytoplasm)

7337. PAS chr4 0287 M8 GLNG Golgi N linked glycosylation I sec Och1p complex (PAS_chr4_0287_GLNG_Golgi_N_linked_glycosylation_I_sec_Och1p_complex)
   GDP-D-mannose + PAS_chr4_0287_M8 → GDP + PAS_chr4_0287_M8_GNG_G1  (Golgi)

7338. PAS chr4 0287 M8 GLNG Golgi N linked glycosylation II sec MPOLI complex (PAS_chr4_0287_GLNG_Golgi_N_linked_glycosylation_II_sec_MPOLI_complex)
   1.8 GDP-D-mannose + PAS_chr4_0287_M8_GNG_G1 → 1.8 GDP + PAS_chr4_0287_M8_GNG_G2  (Golgi)

7339. PAS chr4 0287 M8 GLNG Golgi N linked glycosylation III sec MPoLII complex (PAS_chr4_0287_GLNG_Golgi_N_linked_glycosylation_III_sec_MPoLII_complex)
   6 GDP-D-mannose + PAS_chr4_0287_M8_GNG_G2 → 6 GDP + PAS_chr4_0287_M8_GNG_G3  (Golgi)

7340. PAS chr4 0287 M8 GLNG Golgi N linked glycosylation II sec Mnn2pA complex (PAS_chr4_0287_GLNG_Golgi_N_linked_glycosylation_II_sec_Mnn2pA_complex)
   0.2 GDP-D-mannose + PAS_chr4_0287_M8_GNG_G3 → 0.2 GDP + PAS_chr4_0287_M8_GNG_G4  (Golgi)

7341. PAS_chr4_0287_M8_GNG_G4 Mature (PAS_chr4_0287_Mature)
   PAS_chr4_0287_M8_GNG_G4 → PAS_chr4_0287_M8_GNG_G4_mature  (Golgi)

7342. PAS chr4 0287 M8 GLNG Golgi N linked glycosylation II sec Mnn2pB complex (PAS_chr4_0287_GLNG_Golgi_N_linked_glycosylation_II_sec_Mnn2pB_complex)
   0.2 GDP-D-mannose + PAS_chr4_0287_M8_GNG_G3 → 0.2 GDP + PAS_chr4_0287_M8_GNG_G4  (Golgi)

7343. PAS chr4 0287 M8 GLNG Golgi N linked glycosylation II sec Mnn2pC complex (PAS_chr4_0287_GLNG_Golgi_N_linked_glycosylation_II_sec_Mnn2pC_complex)
   0.2 GDP-D-mannose + PAS_chr4_0287_M8_GNG_G3 → 0.2 GDP + PAS_chr4_0287_M8_GNG_G4  (Golgi)

7344. PAS_chr4_0302 folding into n (PAS_chr4_0302_folding_n)
   PAS_chr4_0302_peptide → PAS_chr4_0302_folding  (nucleus)

7345. PAS_chr4_0302 Misfolding (PAS_chr4_0302_misfold_n)
   PAS_chr4_0302_folding → PAS_chr4_0302_misfolding  (nucleus)

7346. PAS_chr4_0302 Misfolding (PAS_chr4_0302_degradation_misfolding_n)
   PAS_chr4_0302_misfolding → PAS_chr4_0302_subunit  (nucleus)

7347. PAS_chr4_0311 folding into m (PAS_chr4_0311_folding_m)
   PAS_chr4_0311_peptide → PAS_chr4_0311_folding  (mitochondrion)

7348. PAS_chr4_0311 Misfolding (PAS_chr4_0311_misfold_m)
   PAS_chr4_0311_folding → PAS_chr4_0311_misfolding  (mitochondrion)

7349. PAS_chr4_0311 Misfolding (PAS_chr4_0311_degradation_misfolding_m)
   PAS_chr4_0311_misfolding → PAS_chr4_0311_subunit  (mitochondrion)

7350. PAS_chr4_0323 folding into n (PAS_chr4_0323_folding_n)
   PAS_chr4_0323_peptide → PAS_chr4_0323_folding  (nucleus)

7351. PAS_chr4_0323 Misfolding (PAS_chr4_0323_misfold_n)
   PAS_chr4_0323_folding → PAS_chr4_0323_misfolding  (nucleus)

7352. PAS_chr4_0323 Misfolding (PAS_chr4_0323_degradation_misfolding_n)
   PAS_chr4_0323_misfolding → PAS_chr4_0323_subunit  (nucleus)

7353. PAS_chr4_0337 folding into vm (PAS_chr4_0337_folding_vm)
   PAS_chr4_0337_peptide → PAS_chr4_0337_folding  (vacuolar membrane)

7354. PAS_chr4_0337 Misfolding (PAS_chr4_0337_misfold_vm)
   PAS_chr4_0337_folding → PAS_chr4_0337_misfolding  (vacuolar membrane)

7355. PAS_chr4_0337 Misfolding (PAS_chr4_0337_degradation_misfolding_vm)
   PAS_chr4_0337_misfolding → PAS_chr4_0337_subunit  (vacuolar membrane)

7356. PAS_chr4_0342_degradation_misfolding_c
   PAS_chr4_0342_misfolding → PAS_chr4_0342_subunit  (cytoplasm)

7357. r_PAS_chr4_0342_subunit_degradation
   1293 H2O + 1293 ATP + PAS_chr4_0342_subunit → 1293 H+ + 1293 Phosphate + 39 L-Glutamine + 51 L-Glutamate + 1293 ADP + 17 L-Methionine + 99 L-Serine + 53 L-Alanine + 71 L-Aspartate + 65 Glycine + 65 L-Asparagine + 32 L-Arginine + 13 L-Tryptophan + 52 L-Phenylalanine + 43 L-Lysine + 58 L-Tyrosine + 76 L-Threonine + 7 L-Cysteine + 79 L-Leucine + 19 L-Histidine + 67 L-Valine + 36 L-Proline + 54 L-Isoleucine  (cytoplasm)

7358. PAS chr4 0342 M8 GLNG Golgi N linked glycosylation I sec Och1p complex (PAS_chr4_0342_GLNG_Golgi_N_linked_glycosylation_I_sec_Och1p_complex)
   8 GDP-D-mannose + PAS_chr4_0342_M8 → 8 GDP + PAS_chr4_0342_M8_GNG_G1  (Golgi)

7359. PAS chr4 0342 M8 GLNG Golgi N linked glycosylation II sec MPOLI complex (PAS_chr4_0342_GLNG_Golgi_N_linked_glycosylation_II_sec_MPOLI_complex)
   14.4 GDP-D-mannose + PAS_chr4_0342_M8_GNG_G1 → 14.4 GDP + PAS_chr4_0342_M8_GNG_G2  (Golgi)

7360. PAS chr4 0342 M8 GLNG Golgi N linked glycosylation III sec MPoLII complex (PAS_chr4_0342_GLNG_Golgi_N_linked_glycosylation_III_sec_MPoLII_complex)
   48 GDP-D-mannose + PAS_chr4_0342_M8_GNG_G2 → 48 GDP + PAS_chr4_0342_M8_GNG_G3  (Golgi)

7361. PAS chr4 0342 M8 GLNG Golgi N linked glycosylation II sec Mnn2pA complex (PAS_chr4_0342_GLNG_Golgi_N_linked_glycosylation_II_sec_Mnn2pA_complex)
   1.6 GDP-D-mannose + PAS_chr4_0342_M8_GNG_G3 → 1.6 GDP + PAS_chr4_0342_M8_GNG_G4  (Golgi)

7362. PAS_chr4_0342_M8_GNG_G4 Mature (PAS_chr4_0342_Mature)
   PAS_chr4_0342_M8_GNG_G4 → PAS_chr4_0342_M8_GNG_G4_mature  (Golgi)

7363. PAS chr4 0342 M8 GLNG Golgi N linked glycosylation II sec Mnn2pB complex (PAS_chr4_0342_GLNG_Golgi_N_linked_glycosylation_II_sec_Mnn2pB_complex)
   1.6 GDP-D-mannose + PAS_chr4_0342_M8_GNG_G3 → 1.6 GDP + PAS_chr4_0342_M8_GNG_G4  (Golgi)

7364. PAS chr4 0342 M8 GLNG Golgi N linked glycosylation II sec Mnn2pC complex (PAS_chr4_0342_GLNG_Golgi_N_linked_glycosylation_II_sec_Mnn2pC_complex)
   1.6 GDP-D-mannose + PAS_chr4_0342_M8_GNG_G3 → 1.6 GDP + PAS_chr4_0342_M8_GNG_G4  (Golgi)

7365. PAS chr4 0347 ERAD misfold sec Kar2p complex (PAS_chr4_0347_misfold_ERAD_sec_Kar2p_complex)
   10 ATP + 10 H2O + PAS_chr4_0347 → 10 ADP + 10 Phosphate + 10 H+ + PAS_chr4_0347_misf  (endoplasmic reticulum)

7366. PAS_chr4_0347_ERAD2B
   PAS_chr4_0347_misf → PAS_chr4_0347_misf_G1  (endoplasmic reticulum)

7367. PAS_chr4_0347_ER no real function3 (PAS_chr4_0347_ERAD3B)
   PAS_chr4_0347_misf_G1 → PAS_chr4_0347_misf_G2  (endoplasmic reticulum)

7368. PAS_chr4_0347_ER no real function4 (PAS_chr4_0347_ERAD4B)
   PAS_chr4_0347_misf_G2 → PAS_chr4_0347_misf_G3  (endoplasmic reticulum)

7369. PAS chr4 0347 GPImisfoldII (PAS_chr4_0347_ERAD5B)
   PAS_chr4_0347_misf_G3 → PAS_chr4_0347_misf_G4  (endoplasmic reticulum)

7370. PAS_chr4_0347_Survaliancecplx formation of misfoled protein_Yos9p_Hrd3p_Hrd1p_Usa1p_Der1p (PAS_chr4_0347_ERADL_sec_Ubc6p_Ubc7p_Yos9p_Hrd1p_Hrd3p_Der1p_Usa1p_complex)
   PAS_chr4_0347_misf_G4 → PAS_chr4_0347_misf_G5  (endoplasmic reticulum)

7371. PAS_chr4_0347_cycle_accumulation
   PAS_chr4_0347_misf → PAS_chr4_0347_misf2  (endoplasmic reticulum)

7372. PAS chr4 0347 cycle accumulation sec acc kar2p complex (PAS_chr4_0347_cycle_accumulation_sec_acc_Kar2p_complex)
   100 ATP + 100 H2O + PAS_chr4_0347_misf2 → 100 ADP + 100 Phosphate + 100 H+ + PAS_chr4_0347_misfolding_acc  (endoplasmic reticulum)

7373. PAS chr4 0347 ERAD sec Dsk2p Rad23p Uba1p complex (PAS_chr4_0347_ERAD7C_sec_Dsk2p_Rad23p_Uba1p_complex)
   PAS_chr4_0347_misf_G6 → PAS_chr4_0347_misfolding  (cytoplasm)

7374. PAS_chr4_0347_degradation_misfolding_c
   PAS_chr4_0347_misfolding → PAS_chr4_0347_subunit  (cytoplasm)

7375. r_PAS_chr4_0347_subunit_degradation
   509 H2O + 509 ATP + PAS_chr4_0347_subunit → 509 H+ + 509 Phosphate + 26 L-Glutamine + 23 L-Glutamate + 509 ADP + 4 L-Methionine + 35 L-Serine + 22 L-Alanine + 13 L-Aspartate + 21 Glycine + 18 L-Asparagine + 13 L-Arginine + 4 L-Tryptophan + 19 L-Phenylalanine + 37 L-Lysine + 17 L-Tyrosine + 21 L-Threonine + L-Cysteine + 56 L-Leucine + 4 L-Histidine + 19 L-Valine + 8 L-Proline + 32 L-Isoleucine  (cytoplasm)

7376. PAS_chr4_0347_s_COPII_normal_ERGL1A_sec_Sec12p_Sar1p_Sec23p_Sec24p_Erv29p_Bet1p_Bos1p_complex Pre budding complex forming for soluble proteins (PAS_chr4_0347_COPII_normal_ERGL1A_sec_Sec12p_Sar1p_Sec23p_Sec24p_Erv29p_Bet1p_Bos1p_complex)
   H2O + GTP + PAS_chr4_0347 → Phosphate + H+ + GDP + PAS_chr4_0347_COP_coated  (endoplasmic reticulum)

7377. PAS_chr4_0347_s_COPII_normal_ERGL1A_sec_Sec12p_Sar1p_Shl23p_Lst1p_Erv29p_Bet1p_Bos1p_complex Pre budding complex forming for soluble proteins (PAS_chr4_0347_COPII_normal_ERGL1A_sec_Sec12p_Sar1p_Shl23p_Lst1p_Erv29p_Bet1p_Bos1p_complex)
   H2O + GTP + PAS_chr4_0347 → Phosphate + H+ + GDP + PAS_chr4_0347_COP_coated  (endoplasmic reticulum)

7378. PAS_chr4_0347 Mature (PAS_chr4_0347_Mature)
   PAS_chr4_0347 → PAS_chr4_0347_mature  (Golgi)

7379. PAS_chr4_0355_DSB_PDI_BIP_NEFS_complex Formation of folding complex with Kar2ATP and disulfide bond formation (PAS_chr4_0355_DSB_sec_BIP_NEFS_complex)
   4.6 ATP + 4.6 H2O + PAS_chr4_0355 → 4.6 ADP + 4.6 Phosphate + 4.6 H+ + PAS_chr4_0355_Kar2ATPcplx  (endoplasmic reticulum)

7380. PAS chr4 0355 DSB ERAD sec Dsk2p Rad23p Uba1p complex (PAS_chr4_0355_ERAD7C_sec_Dsk2p_Rad23p_Uba1p_complex)
   PAS_chr4_0355_DSB_misf_G6 → PAS_chr4_0355_misfolding  (cytoplasm)

7381. PAS_chr4_0355_degradation_misfolding_c
   PAS_chr4_0355_misfolding → PAS_chr4_0355_subunit  (cytoplasm)

7382. r_PAS_chr4_0355_subunit_degradation
   239 H2O + 239 ATP + PAS_chr4_0355_subunit → 239 H+ + 239 Phosphate + 7 L-Glutamine + 13 L-Glutamate + 239 ADP + 4 L-Methionine + 14 L-Serine + 11 L-Alanine + 13 L-Aspartate + 7 Glycine + 14 L-Asparagine + 6 L-Arginine + L-Tryptophan + 8 L-Phenylalanine + 18 L-Lysine + 4 L-Tyrosine + 7 L-Threonine + 8 L-Cysteine + 18 L-Leucine + 6 L-Histidine + 11 L-Valine + 8 L-Proline + 7 L-Isoleucine  (cytoplasm)

7383. PAS_chr4_0355_DSB Mature (PAS_chr4_0355_Mature)
   PAS_chr4_0355_DSB → PAS_chr4_0355_DSB_mature  (Golgi)

7384. PAS chr4 0368 ERAD misfold sec Kar2p complex (PAS_chr4_0368_misfold_ERAD_sec_Kar2p_complex)
   8 ATP + 8 H2O + PAS_chr4_0368 → 8 ADP + 8 Phosphate + 8 H+ + PAS_chr4_0368_misf  (endoplasmic reticulum)

7385. PAS_chr4_0368_ERAD2B
   PAS_chr4_0368_misf → PAS_chr4_0368_misf_G1  (endoplasmic reticulum)

7386. PAS_chr4_0368_ER no real function3 (PAS_chr4_0368_ERAD3B)
   PAS_chr4_0368_misf_G1 → PAS_chr4_0368_misf_G2  (endoplasmic reticulum)

7387. PAS_chr4_0368_ER no real function4 (PAS_chr4_0368_ERAD4B)
   PAS_chr4_0368_misf_G2 → PAS_chr4_0368_misf_G3  (endoplasmic reticulum)

7388. PAS chr4 0368 GPImisfoldII (PAS_chr4_0368_ERAD5B)
   PAS_chr4_0368_misf_G3 → PAS_chr4_0368_misf_G4  (endoplasmic reticulum)

7389. PAS chr4 0368 sec Ubc6p Ubc7p Hrd1p Hrd3p Der1p complex (PAS_chr4_0368_ERADM_sec_Ubc6p_Ubc7p_Hrd1p_Hrd3p_Der1p_complex)
   PAS_chr4_0368_misf_G4 → PAS_chr4_0368_misf_G5  (endoplasmic reticulum)

7390. PAS_chr4_0368_ERADM2_sec_Ubc6p_Ubc7p_Doa10p_complex
   PAS_chr4_0368_misf_G4 → PAS_chr4_0368_misf_G5  (endoplasmic reticulum)

7391. PAS_chr4_0368_cycle_accumulation
   PAS_chr4_0368_misf → PAS_chr4_0368_misf2  (endoplasmic reticulum)

7392. PAS chr4 0368 cycle accumulation sec acc kar2p complex (PAS_chr4_0368_cycle_accumulation_sec_acc_Kar2p_complex)
   80 ATP + 80 H2O + PAS_chr4_0368_misf2 → 80 ADP + 80 Phosphate + 80 H+ + PAS_chr4_0368_misfolding_acc  (endoplasmic reticulum)

7393. PAS chr4 0368 ERAD sec Dsk2p Rad23p Uba1p complex (PAS_chr4_0368_ERAD7C_sec_Dsk2p_Rad23p_Uba1p_complex)
   PAS_chr4_0368_misf_G6 → PAS_chr4_0368_misfolding  (cytoplasm)

7394. PAS_chr4_0368_degradation_misfolding_c
   PAS_chr4_0368_misfolding → PAS_chr4_0368_subunit  (cytoplasm)

7395. r_PAS_chr4_0368_subunit_degradation
   409 H2O + 409 ATP + PAS_chr4_0368_subunit → 409 H+ + 409 Phosphate + 10 L-Glutamine + 14 L-Glutamate + 409 ADP + 5 L-Methionine + 33 L-Serine + 29 L-Alanine + 8 L-Aspartate + 21 Glycine + 12 L-Asparagine + 12 L-Arginine + 5 L-Tryptophan + 9 L-Phenylalanine + 22 L-Lysine + 10 L-Tyrosine + 25 L-Threonine + 35 L-Leucine + 5 L-Histidine + 32 L-Valine + 11 L-Proline + 18 L-Isoleucine  (cytoplasm)

7396. PAS_chr4_0368_COPII_TransM_ERGL1B_sec_Sec12p_Sar1p_Sec23p_Sec24p_Bet1p_Bos1p_complex Pre budding complex forming for soluble proteins (PAS_chr4_0368_COPII_TransM_ERGL1B_sec_Sec12p_Sar1p_Sec23p_Sec24p_Bet1p_Bos1p_complex)
   H2O + GTP + PAS_chr4_0368 → Phosphate + H+ + GDP + PAS_chr4_0368_COP_coated  (endoplasmic reticulum)

7397. PAS_chr4_0368_COPII_TransM_ERGL1B_sec_Sec12p_Sar1p_Shl23p_Lst1p_Bet1p_Bos1p_complex Pre budding complex forming for soluble proteins (PAS_chr4_0368_COPII_TransM_ERGL1B_sec_Sec12p_Sar1p_Shl23p_Lst1p_Bet1p_Bos1p_complex)
   H2O + GTP + PAS_chr4_0368 → Phosphate + H+ + GDP + PAS_chr4_0368_COP_coated  (endoplasmic reticulum)

7398. PAS_chr4_0368 Mature (PAS_chr4_0368_Mature)
   PAS_chr4_0368 → PAS_chr4_0368_mature  (Golgi)

7399. PAS chr4 0398 ERAD misfold sec Kar2p complex (PAS_chr4_0398_misfold_ERAD_sec_Kar2p_complex)
   7 ATP + 7 H2O + PAS_chr4_0398 → 7 ADP + 7 Phosphate + 7 H+ + PAS_chr4_0398_misf  (endoplasmic reticulum)

7400. PAS_chr4_0398_ERAD2B
   PAS_chr4_0398_misf → PAS_chr4_0398_misf_G1  (endoplasmic reticulum)

7401. PAS_chr4_0398_ER no real function3 (PAS_chr4_0398_ERAD3B)
   PAS_chr4_0398_misf_G1 → PAS_chr4_0398_misf_G2  (endoplasmic reticulum)

7402. PAS_chr4_0398_ER no real function4 (PAS_chr4_0398_ERAD4B)
   PAS_chr4_0398_misf_G2 → PAS_chr4_0398_misf_G3  (endoplasmic reticulum)

7403. PAS chr4 0398 GPImisfoldII (PAS_chr4_0398_ERAD5B)
   PAS_chr4_0398_misf_G3 → PAS_chr4_0398_misf_G4  (endoplasmic reticulum)

7404. PAS_chr4_0398_Survaliancecplx formation of misfoled protein_Yos9p_Hrd3p_Hrd1p_Usa1p_Der1p (PAS_chr4_0398_ERADL_sec_Ubc6p_Ubc7p_Yos9p_Hrd1p_Hrd3p_Der1p_Usa1p_complex)
   PAS_chr4_0398_misf_G4 → PAS_chr4_0398_misf_G5  (endoplasmic reticulum)

7405. PAS_chr4_0398_cycle_accumulation
   PAS_chr4_0398_misf → PAS_chr4_0398_misf2  (endoplasmic reticulum)

7406. PAS chr4 0398 cycle accumulation sec acc kar2p complex (PAS_chr4_0398_cycle_accumulation_sec_acc_Kar2p_complex)
   70 ATP + 70 H2O + PAS_chr4_0398_misf2 → 70 ADP + 70 Phosphate + 70 H+ + PAS_chr4_0398_misfolding_acc  (endoplasmic reticulum)

7407. PAS chr4 0398 ERAD sec Dsk2p Rad23p Uba1p complex (PAS_chr4_0398_ERAD7C_sec_Dsk2p_Rad23p_Uba1p_complex)
   PAS_chr4_0398_misf_G6 → PAS_chr4_0398_misfolding  (cytoplasm)

7408. PAS_chr4_0398_degradation_misfolding_c
   PAS_chr4_0398_misfolding → PAS_chr4_0398_subunit  (cytoplasm)

7409. r_PAS_chr4_0398_subunit_degradation
   328 H2O + 328 ATP + PAS_chr4_0398_subunit → 328 H+ + 328 Phosphate + 8 L-Glutamine + 19 L-Glutamate + 328 ADP + 11 L-Methionine + 21 L-Serine + 29 L-Alanine + 7 L-Aspartate + 23 Glycine + 5 L-Asparagine + 9 L-Arginine + L-Tryptophan + 5 L-Phenylalanine + 17 L-Lysine + 7 L-Tyrosine + 14 L-Threonine + 8 L-Cysteine + 25 L-Leucine + 3 L-Histidine + 16 L-Valine + 10 L-Proline + 16 L-Isoleucine  (cytoplasm)

7410. PAS_chr4_0398_s_COPII_normal_ERGL1A_sec_Sec12p_Sar1p_Sec23p_Sec24p_Erv29p_Bet1p_Bos1p_complex Pre budding complex forming for soluble proteins (PAS_chr4_0398_COPII_normal_ERGL1A_sec_Sec12p_Sar1p_Sec23p_Sec24p_Erv29p_Bet1p_Bos1p_complex)
   H2O + GTP + PAS_chr4_0398 → Phosphate + H+ + GDP + PAS_chr4_0398_COP_coated  (endoplasmic reticulum)

7411. PAS_chr4_0398_s_COPII_normal_ERGL1A_sec_Sec12p_Sar1p_Shl23p_Lst1p_Erv29p_Bet1p_Bos1p_complex Pre budding complex forming for soluble proteins (PAS_chr4_0398_COPII_normal_ERGL1A_sec_Sec12p_Sar1p_Shl23p_Lst1p_Erv29p_Bet1p_Bos1p_complex)
   H2O + GTP + PAS_chr4_0398 → Phosphate + H+ + GDP + PAS_chr4_0398_COP_coated  (endoplasmic reticulum)

7412. PAS_chr4_0398 Mature (PAS_chr4_0398_Mature)
   PAS_chr4_0398 → PAS_chr4_0398_mature  (Golgi)

7413. PAS_chr4_0416 folding into m (PAS_chr4_0416_folding_m)
   PAS_chr4_0416_peptide → PAS_chr4_0416_folding  (mitochondrion)

7414. PAS_chr4_0416 Misfolding (PAS_chr4_0416_misfold_m)
   PAS_chr4_0416_folding → PAS_chr4_0416_misfolding  (mitochondrion)

7415. PAS_chr4_0416 Misfolding (PAS_chr4_0416_degradation_misfolding_m)
   PAS_chr4_0416_misfolding → PAS_chr4_0416_subunit  (mitochondrion)

7416. PAS_chr4_0419 folding into n (PAS_chr4_0419_folding_n)
   PAS_chr4_0419_peptide → PAS_chr4_0419_folding  (nucleus)

7417. PAS_chr4_0419 Misfolding (PAS_chr4_0419_misfold_n)
   PAS_chr4_0419_folding → PAS_chr4_0419_misfolding  (nucleus)

7418. PAS_chr4_0419 Misfolding (PAS_chr4_0419_degradation_misfolding_n)
   PAS_chr4_0419_misfolding → PAS_chr4_0419_subunit  (nucleus)

7419. PAS_chr4_0422_DSB_PDI_BIP_NEFS_complex Formation of folding complex with Kar2ATP and disulfide bond formation (PAS_chr4_0422_DSB_sec_BIP_NEFS_complex)
   2 ATP + 2 H2O + PAS_chr4_0422 → 2 ADP + 2 Phosphate + 2 H+ + PAS_chr4_0422_Kar2ATPcplx  (endoplasmic reticulum)

7420. PAS_chr4_0422_degradation_misfolding_c
   PAS_chr4_0422_misfolding → PAS_chr4_0422_subunit  (cytoplasm)

7421. r_PAS_chr4_0422_subunit_degradation
   104 H2O + 104 ATP + PAS_chr4_0422_subunit → 104 H+ + 104 Phosphate + 5 L-Glutamine + 7 L-Glutamate + 104 ADP + 2 L-Methionine + 4 L-Serine + 3 L-Alanine + 4 L-Aspartate + 4 Glycine + 4 L-Asparagine + 2 L-Arginine + 3 L-Tryptophan + 5 L-Phenylalanine + 8 L-Lysine + 4 L-Tyrosine + 4 L-Threonine + 4 L-Cysteine + 4 L-Leucine + 2 L-Histidine + 5 L-Valine + 4 L-Proline + 3 L-Isoleucine  (cytoplasm)

7422. PAS chr4 0422 DSB M8 GLNG Golgi N linked glycosylation I sec Och1p complex (PAS_chr4_0422_GLNG_Golgi_N_linked_glycosylation_I_sec_Och1p_complex)
   GDP-D-mannose + PAS_chr4_0422_DSB_M8 → GDP + PAS_chr4_0422_DSB_M8_GNG_G1  (Golgi)

7423. PAS chr4 0422 DSB M8 GLNG Golgi N linked glycosylation II sec MPOLI complex (PAS_chr4_0422_GLNG_Golgi_N_linked_glycosylation_II_sec_MPOLI_complex)
   1.8 GDP-D-mannose + PAS_chr4_0422_DSB_M8_GNG_G1 → 1.8 GDP + PAS_chr4_0422_DSB_M8_GNG_G2  (Golgi)

7424. PAS chr4 0422 DSB M8 GLNG Golgi N linked glycosylation III sec MPoLII complex (PAS_chr4_0422_GLNG_Golgi_N_linked_glycosylation_III_sec_MPoLII_complex)
   6 GDP-D-mannose + PAS_chr4_0422_DSB_M8_GNG_G2 → 6 GDP + PAS_chr4_0422_DSB_M8_GNG_G3  (Golgi)

7425. PAS chr4 0422 DSB M8 GLNG Golgi N linked glycosylation II sec Mnn2pA complex (PAS_chr4_0422_GLNG_Golgi_N_linked_glycosylation_II_sec_Mnn2pA_complex)
   0.2 GDP-D-mannose + PAS_chr4_0422_DSB_M8_GNG_G3 → 0.2 GDP + PAS_chr4_0422_DSB_M8_GNG_G4  (Golgi)

7426. PAS_chr4_0422_DSB_M8_GNG_G4 Mature (PAS_chr4_0422_Mature)
   PAS_chr4_0422_DSB_M8_GNG_G4 → PAS_chr4_0422_DSB_M8_GNG_G4_mature  (Golgi)

7427. PAS chr4 0422 DSB M8 GLNG Golgi N linked glycosylation II sec Mnn2pB complex (PAS_chr4_0422_GLNG_Golgi_N_linked_glycosylation_II_sec_Mnn2pB_complex)
   0.2 GDP-D-mannose + PAS_chr4_0422_DSB_M8_GNG_G3 → 0.2 GDP + PAS_chr4_0422_DSB_M8_GNG_G4  (Golgi)

7428. PAS chr4 0422 DSB M8 GLNG Golgi N linked glycosylation II sec Mnn2pC complex (PAS_chr4_0422_GLNG_Golgi_N_linked_glycosylation_II_sec_Mnn2pC_complex)
   0.2 GDP-D-mannose + PAS_chr4_0422_DSB_M8_GNG_G3 → 0.2 GDP + PAS_chr4_0422_DSB_M8_GNG_G4  (Golgi)

7429. PAS_chr4_0439_degradation_misfolding_c
   PAS_chr4_0439_misfolding → PAS_chr4_0439_subunit  (cytoplasm)

7430. r_PAS_chr4_0439_subunit_degradation
   861 H2O + 861 ATP + PAS_chr4_0439_subunit → 861 H+ + 861 Phosphate + 15 L-Glutamine + 29 L-Glutamate + 861 ADP + 24 L-Methionine + 58 L-Serine + 55 L-Alanine + 16 L-Aspartate + 50 Glycine + 23 L-Asparagine + 15 L-Arginine + 16 L-Tryptophan + 32 L-Phenylalanine + 29 L-Lysine + 35 L-Tyrosine + 44 L-Threonine + 12 L-Cysteine + 68 L-Leucine + 12 L-Histidine + 57 L-Valine + 21 L-Proline + 53 L-Isoleucine  (cytoplasm)

7431. PAS chr4 0439 OG M1 GLOG Golgi O linked manosylation I sec KTR complex (PAS_chr4_0439_GLOG_Golgi_O_linked_manosylation_I_sec_KTR_complex)
   4 GDP-D-mannose + PAS_chr4_0439_OG_M1 → 4 GDP + PAS_chr4_0439_OG_M1_GOG_G1  (Golgi)

7432. PAS_chr4_0439_OG_M1_GOG_G1 Mature (PAS_chr4_0439_Mature)
   PAS_chr4_0439_OG_M1_GOG_G1 → PAS_chr4_0439_OG_M1_GOG_G1_mature  (Golgi)

7433. PAS_chr4_0449 folding into m (PAS_chr4_0449_folding_m)
   PAS_chr4_0449_peptide → PAS_chr4_0449_folding  (mitochondrion)

7434. PAS_chr4_0449 Misfolding (PAS_chr4_0449_misfold_m)
   PAS_chr4_0449_folding → PAS_chr4_0449_misfolding  (mitochondrion)

7435. PAS_chr4_0449 Misfolding (PAS_chr4_0449_degradation_misfolding_m)
   PAS_chr4_0449_misfolding → PAS_chr4_0449_subunit  (mitochondrion)

7436. PAS_chr4_0450_degradation_misfolding_c
   PAS_chr4_0450_misfolding → PAS_chr4_0450_subunit  (cytoplasm)

7437. r_PAS_chr4_0450_subunit_degradation
   809 H2O + 809 ATP + PAS_chr4_0450_subunit → 809 H+ + 809 Phosphate + 17 L-Glutamine + 66 L-Glutamate + 809 ADP + 11 L-Methionine + 37 L-Serine + 29 L-Alanine + 44 L-Aspartate + 31 Glycine + 34 L-Asparagine + 36 L-Arginine + 6 L-Tryptophan + 29 L-Phenylalanine + 69 L-Lysine + 19 L-Tyrosine + 24 L-Threonine + 9 L-Cysteine + 53 L-Leucine + 12 L-Histidine + 39 L-Valine + 25 L-Proline + 34 L-Isoleucine  (cytoplasm)

7438. PAS chr4 0450 M8 GLNG Golgi N linked glycosylation I sec Och1p complex (PAS_chr4_0450_GLNG_Golgi_N_linked_glycosylation_I_sec_Och1p_complex)
   GDP-D-mannose + PAS_chr4_0450_M8 → GDP + PAS_chr4_0450_M8_GNG_G1  (Golgi)

7439. PAS chr4 0450 M8 GLNG Golgi N linked glycosylation II sec MPOLI complex (PAS_chr4_0450_GLNG_Golgi_N_linked_glycosylation_II_sec_MPOLI_complex)
   1.8 GDP-D-mannose + PAS_chr4_0450_M8_GNG_G1 → 1.8 GDP + PAS_chr4_0450_M8_GNG_G2  (Golgi)

7440. PAS chr4 0450 M8 GLNG Golgi N linked glycosylation III sec MPoLII complex (PAS_chr4_0450_GLNG_Golgi_N_linked_glycosylation_III_sec_MPoLII_complex)
   6 GDP-D-mannose + PAS_chr4_0450_M8_GNG_G2 → 6 GDP + PAS_chr4_0450_M8_GNG_G3  (Golgi)

7441. PAS chr4 0450 M8 GLNG Golgi N linked glycosylation II sec Mnn2pA complex (PAS_chr4_0450_GLNG_Golgi_N_linked_glycosylation_II_sec_Mnn2pA_complex)
   0.2 GDP-D-mannose + PAS_chr4_0450_M8_GNG_G3 → 0.2 GDP + PAS_chr4_0450_M8_GNG_G4  (Golgi)

7442. PAS_chr4_0450_M8_GNG_G4 Mature (PAS_chr4_0450_Mature)
   PAS_chr4_0450_M8_GNG_G4 → PAS_chr4_0450_M8_GNG_G4_mature  (Golgi)

7443. PAS chr4 0450 M8 GLNG Golgi N linked glycosylation II sec Mnn2pB complex (PAS_chr4_0450_GLNG_Golgi_N_linked_glycosylation_II_sec_Mnn2pB_complex)
   0.2 GDP-D-mannose + PAS_chr4_0450_M8_GNG_G3 → 0.2 GDP + PAS_chr4_0450_M8_GNG_G4  (Golgi)

7444. PAS chr4 0450 M8 GLNG Golgi N linked glycosylation II sec Mnn2pC complex (PAS_chr4_0450_GLNG_Golgi_N_linked_glycosylation_II_sec_Mnn2pC_complex)
   0.2 GDP-D-mannose + PAS_chr4_0450_M8_GNG_G3 → 0.2 GDP + PAS_chr4_0450_M8_GNG_G4  (Golgi)

7445. PAS_chr4_0451_degradation_misfolding_c
   PAS_chr4_0451_misfolding → PAS_chr4_0451_subunit  (cytoplasm)

7446. r_PAS_chr4_0451_subunit_degradation
   820 H2O + 820 ATP + PAS_chr4_0451_subunit → 820 H+ + 820 Phosphate + 17 L-Glutamine + 69 L-Glutamate + 820 ADP + 7 L-Methionine + 53 L-Serine + 36 L-Alanine + 34 L-Aspartate + 30 Glycine + 21 L-Asparagine + 27 L-Arginine + 8 L-Tryptophan + 27 L-Phenylalanine + 66 L-Lysine + 21 L-Tyrosine + 34 L-Threonine + 10 L-Cysteine + 57 L-Leucine + 12 L-Histidine + 49 L-Valine + 27 L-Proline + 27 L-Isoleucine  (cytoplasm)

7447. PAS chr4 0451 M8 GLNG Golgi N linked glycosylation I sec Och1p complex (PAS_chr4_0451_GLNG_Golgi_N_linked_glycosylation_I_sec_Och1p_complex)
   GDP-D-mannose + PAS_chr4_0451_M8 → GDP + PAS_chr4_0451_M8_GNG_G1  (Golgi)

7448. PAS chr4 0451 M8 GLNG Golgi N linked glycosylation II sec MPOLI complex (PAS_chr4_0451_GLNG_Golgi_N_linked_glycosylation_II_sec_MPOLI_complex)
   1.8 GDP-D-mannose + PAS_chr4_0451_M8_GNG_G1 → 1.8 GDP + PAS_chr4_0451_M8_GNG_G2  (Golgi)

7449. PAS chr4 0451 M8 GLNG Golgi N linked glycosylation III sec MPoLII complex (PAS_chr4_0451_GLNG_Golgi_N_linked_glycosylation_III_sec_MPoLII_complex)
   6 GDP-D-mannose + PAS_chr4_0451_M8_GNG_G2 → 6 GDP + PAS_chr4_0451_M8_GNG_G3  (Golgi)

7450. PAS chr4 0451 M8 GLNG Golgi N linked glycosylation II sec Mnn2pA complex (PAS_chr4_0451_GLNG_Golgi_N_linked_glycosylation_II_sec_Mnn2pA_complex)
   0.2 GDP-D-mannose + PAS_chr4_0451_M8_GNG_G3 → 0.2 GDP + PAS_chr4_0451_M8_GNG_G4  (Golgi)

7451. PAS_chr4_0451_M8_GNG_G4 Mature (PAS_chr4_0451_Mature)
   PAS_chr4_0451_M8_GNG_G4 → PAS_chr4_0451_M8_GNG_G4_mature  (Golgi)

7452. PAS chr4 0451 M8 GLNG Golgi N linked glycosylation II sec Mnn2pB complex (PAS_chr4_0451_GLNG_Golgi_N_linked_glycosylation_II_sec_Mnn2pB_complex)
   0.2 GDP-D-mannose + PAS_chr4_0451_M8_GNG_G3 → 0.2 GDP + PAS_chr4_0451_M8_GNG_G4  (Golgi)

7453. PAS chr4 0451 M8 GLNG Golgi N linked glycosylation II sec Mnn2pC complex (PAS_chr4_0451_GLNG_Golgi_N_linked_glycosylation_II_sec_Mnn2pC_complex)
   0.2 GDP-D-mannose + PAS_chr4_0451_M8_GNG_G3 → 0.2 GDP + PAS_chr4_0451_M8_GNG_G4  (Golgi)

7454. PAS_chr4_0465_degradation_misfolding_c
   PAS_chr4_0465_misfolding → PAS_chr4_0465_subunit  (cytoplasm)

7455. r_PAS_chr4_0465_subunit_degradation
   608 H2O + 608 ATP + PAS_chr4_0465_subunit → 608 H+ + 608 Phosphate + 19 L-Glutamine + 24 L-Glutamate + 608 ADP + 9 L-Methionine + 31 L-Serine + 24 L-Alanine + 33 L-Aspartate + 36 Glycine + 19 L-Asparagine + 22 L-Arginine + 12 L-Tryptophan + 32 L-Phenylalanine + 31 L-Lysine + 26 L-Tyrosine + 24 L-Threonine + 5 L-Cysteine + 49 L-Leucine + 10 L-Histidine + 25 L-Valine + 14 L-Proline + 24 L-Isoleucine  (cytoplasm)

7456. PAS chr4 0465 M8 GLNG Golgi N linked glycosylation I sec Och1p complex (PAS_chr4_0465_GLNG_Golgi_N_linked_glycosylation_I_sec_Och1p_complex)
   2 GDP-D-mannose + PAS_chr4_0465_M8 → 2 GDP + PAS_chr4_0465_M8_GNG_G1  (Golgi)

7457. PAS chr4 0465 M8 GLNG Golgi N linked glycosylation II sec MPOLI complex (PAS_chr4_0465_GLNG_Golgi_N_linked_glycosylation_II_sec_MPOLI_complex)
   3.6 GDP-D-mannose + PAS_chr4_0465_M8_GNG_G1 → 3.6 GDP + PAS_chr4_0465_M8_GNG_G2  (Golgi)

7458. PAS chr4 0465 M8 GLNG Golgi N linked glycosylation III sec MPoLII complex (PAS_chr4_0465_GLNG_Golgi_N_linked_glycosylation_III_sec_MPoLII_complex)
   12 GDP-D-mannose + PAS_chr4_0465_M8_GNG_G2 → 12 GDP + PAS_chr4_0465_M8_GNG_G3  (Golgi)

7459. PAS chr4 0465 M8 GLNG Golgi N linked glycosylation II sec Mnn2pA complex (PAS_chr4_0465_GLNG_Golgi_N_linked_glycosylation_II_sec_Mnn2pA_complex)
   0.4 GDP-D-mannose + PAS_chr4_0465_M8_GNG_G3 → 0.4 GDP + PAS_chr4_0465_M8_GNG_G4  (Golgi)

7460. PAS_chr4_0465_M8_GNG_G4 Mature (PAS_chr4_0465_Mature)
   PAS_chr4_0465_M8_GNG_G4 → PAS_chr4_0465_M8_GNG_G4_mature  (Golgi)

7461. PAS chr4 0465 M8 GLNG Golgi N linked glycosylation II sec Mnn2pB complex (PAS_chr4_0465_GLNG_Golgi_N_linked_glycosylation_II_sec_Mnn2pB_complex)
   0.4 GDP-D-mannose + PAS_chr4_0465_M8_GNG_G3 → 0.4 GDP + PAS_chr4_0465_M8_GNG_G4  (Golgi)

7462. PAS chr4 0465 M8 GLNG Golgi N linked glycosylation II sec Mnn2pC complex (PAS_chr4_0465_GLNG_Golgi_N_linked_glycosylation_II_sec_Mnn2pC_complex)
   0.4 GDP-D-mannose + PAS_chr4_0465_M8_GNG_G3 → 0.4 GDP + PAS_chr4_0465_M8_GNG_G4  (Golgi)

7463. PAS_chr4_0471_degradation_misfolding_c
   PAS_chr4_0471_misfolding → PAS_chr4_0471_subunit  (cytoplasm)

7464. r_PAS_chr4_0471_subunit_degradation
   626 H2O + 626 ATP + PAS_chr4_0471_subunit → 626 H+ + 626 Phosphate + 11 L-Glutamine + 20 L-Glutamate + 626 ADP + 10 L-Methionine + 44 L-Serine + 15 L-Alanine + 43 L-Aspartate + 30 Glycine + 18 L-Asparagine + 21 L-Arginine + 8 L-Tryptophan + 24 L-Phenylalanine + 30 L-Lysine + 16 L-Tyrosine + 33 L-Threonine + 8 L-Cysteine + 45 L-Leucine + 9 L-Histidine + 38 L-Valine + 27 L-Proline + 33 L-Isoleucine  (cytoplasm)

7465. PAS chr4 0471 M8 GLNG Golgi N linked glycosylation I sec Och1p complex (PAS_chr4_0471_GLNG_Golgi_N_linked_glycosylation_I_sec_Och1p_complex)
   GDP-D-mannose + PAS_chr4_0471_M8 → GDP + PAS_chr4_0471_M8_GNG_G1  (Golgi)

7466. PAS chr4 0471 M8 GLNG Golgi N linked glycosylation II sec MPOLI complex (PAS_chr4_0471_GLNG_Golgi_N_linked_glycosylation_II_sec_MPOLI_complex)
   1.8 GDP-D-mannose + PAS_chr4_0471_M8_GNG_G1 → 1.8 GDP + PAS_chr4_0471_M8_GNG_G2  (Golgi)